Actinoplanes_sp_OR16_lcp (mifne/co-cultivation-metabolic-atlas): Channel-type facilitator
Organism: Actinoplanes sp. OR16
3 reactions and 8 genes.
The model file names no subsystems; reactions are grouped by the subsystem or pathway that their identifiers have in BiGG, VMH, KEGG or MetaCyc, so a group may be only a fragment of its pathway.

1. Potassium transport out via proton antiport
   H+ [extracellular space] + Potassium [cytosol] -> H+ [cytosol] + Potassium [extracellular space]
   Genes: ACTI_38520 or ACTI_38530 or ACTI_38550 or ACTI_38560

2. Nitrite transport, extracellular
   Nitrite [cytosol] <-> Nitrite [extracellular space]
   Genes: ACTI_52010 and ACTI_57070

3. Cation Diffusion Facilitator (Cdf) Tcdb:2.A.4.2.3
   Zinc [extracellular space] -> Zinc [cytosol]
   Genes: ACTI_29300 or ACTI_78770